A KEGG organism pathway
Organism: Bradysia coprophila (Eukaryotes > Animals > Insects > Diptera)
Derived from the reference map by orthology, which does not show that the pathway is active here.

## Reactions
  Benzoate => 4-Hydroxybenzoate. Benzoate + [Reduced NADPH---hemoprotein reductase] + Oxygen <=> 4-Hydroxybenzoate + [Oxidized NADPH---hemoprotein reductase] + H2O (R01295, EC 1.14.14.92). Catalysed by benzoate 4-monooxygenase: 119075328.
  epsilon-Caprolactone => 6-Hydroxyhexanoic acid. epsilon-Caprolactone + H2O <=> 6-Hydroxyhexanoic acid (R03751, EC 3.1.1.17). Catalysed by gluconolactonase: 119066506, 119074097, 119080180.
  6-Hydroxyhexanoic acid => Adipate semialdehyde. 6-Hydroxyhexanoic acid + NADP+ <=> Adipate semialdehyde + NADPH + H+ (R05231, EC 1.1.1.2). Catalysed by alcohol dehydrogenase (NADP+): 119067229, 119071849, 119073583.
  1-Hydroxymethylnaphthalene => 1-Naphthaldehyde. 1-Hydroxymethylnaphthalene + NAD+ <=> 1-Naphthaldehyde + NADH + H+ (R06917, EC 1.1.1.1). Catalysed by S-(hydroxymethyl)glutathione dehydrogenase / alcohol dehydrogenase: Fdh (119068727), 119071929, 119084974, 119084975.
  (2-Naphthyl)methanol => 2-Naphthaldehyde. (2-Naphthyl)methanol + NAD+ <=> 2-Naphthaldehyde + NADH + H+ (R06927, EC 1.1.1.1). Catalysed by S-(hydroxymethyl)glutathione dehydrogenase / alcohol dehydrogenase: Fdh, 119071929, 119084974, 119084975.

The pathway described above: Degradation of aromatic compounds - Bradysia coprophila
KEGG pathway bcoo01220
Class: Pathway map
